filtered-Reactions.tbl (DriesClose/Validation-PaRMMoSaHN): PWY2
Organism: an organism or community that the file does not name
3 reactions and 1 gene.

1. hydrogen-peroxide:hydrogen-peroxide oxidoreductase (rxn00006_c0), EC 1.11.1.6, 1.11.1.21
   2 H2O2 -> 2 H2O + O2  (cytosol)
   Genes: EGBHEG_20080

2. methanol:hydrogen-peroxide oxidoreductase (rxn00427_c0), EC 1.11.1.6, 1.11.1.21
   H2O2 + Methanol -> 2 H2O + Formaldehyde  (cytosol)
   Genes: EGBHEG_20080

3. Hydorogen-peroxide:hydrogen-peroxide oxidoreductase (rxn11962_c0), EC 1.11.1.6, 1.11.1.21
   4 O2 + 2 3-Hydroxyanthranilate -> 2 H+ + 2 H2O2 + 2 O2- + Cinnavalininate  (cytosol)
   Genes: EGBHEG_20080